Glycine, serine and threonine metabolism - Bacillus sp. BS34A
KEGG pathway bacl00260
Organism: Bacillus sp. BS34A (Prokaryotes > Bacteria > Bacilli > Bacillus)
Projected from a reference pathway through KEGG orthologs, so not all of it need apply to this organism.
Class: Metabolism > Amino acid metabolism

[Threonine biosynthesis, aspartate => homoserine => threonine (module M00018, complete in this genome)]
1) L-Aspartate => 4-Phospho-L-aspartate. ATP + L-Aspartate <=> ADP + 4-Phospho-L-aspartate (R00480, EC 2.7.2.4). Catalysed by aspartate kinase: dapG (BS34A_18440), lysC (BS34A_31060), yclM (BS34A_04370).
2) 4-Phospho-L-aspartate => L-Aspartate 4-semialdehyde. L-Aspartate 4-semialdehyde + Orthophosphate + NADP+ <=> 4-Phospho-L-aspartate + NADPH + H+ (R02291, EC 1.2.1.11). Catalysed by aspartate-semialdehyde dehydrogenase: asd (BS34A_18430).
3) L-Aspartate 4-semialdehyde <=> L-Homoserine. L-Homoserine + NAD+ <=> L-Aspartate 4-semialdehyde + NADH + H+ (R01773, EC 1.1.1.3). Catalysed by homoserine dehydrogenase: hom (BS34A_35220). Alternatively: L-Homoserine + NADP+ <=> L-Aspartate 4-semialdehyde + NADPH + H+ (R01775, EC 1.1.1.3). Catalysed by homoserine dehydrogenase: hom.
4) L-Homoserine => O-Phospho-L-homoserine. ATP + L-Homoserine <=> ADP + O-Phospho-L-homoserine (R01771, EC 2.7.1.39). Catalysed by homoserine kinase: thrB_2 (BS34A_35200).
5) O-Phospho-L-homoserine => L-Threonine. O-Phospho-L-homoserine + H2O <=> L-Threonine + Orthophosphate (R01466, EC 4.2.3.1). Catalysed by threonine synthase: thrC (BS34A_35210).

[Betaine biosynthesis, choline => betaine (module M00555, complete in this genome)]
1) Choline => Betaine aldehyde. Choline + NAD+ <=> Betaine aldehyde + NADH + H+ (R08557, EC 1.1.1.1). Catalysed by choline dehydrogenase: gbsB (BS34A_33970). Alternatively: Choline + NADP+ <=> Betaine aldehyde + NADPH + H+ (R08558, EC 1.1.1.1). Catalysed by choline dehydrogenase: gbsB.
2) Betaine aldehyde => Betaine. Betaine aldehyde + NAD+ + H2O <=> Betaine + NADH + 2 H+ (R02565, EC 1.2.1.8). Catalysed by betaine-aldehyde dehydrogenase: gbsA (BS34A_33980). Alternatively: Betaine aldehyde + NADP+ + H2O <=> Betaine + NADPH + 2 H+ (R02566, EC 1.2.1.8). Catalysed by betaine-aldehyde dehydrogenase: gbsA.

[Serine biosynthesis, glycerate-3P => serine (module M00020, complete in this genome)]
1) 3-Phospho-D-glycerate <=> 3-Phosphonooxypyruvate. 3-Phospho-D-glycerate + NAD+ <=> 3-Phosphonooxypyruvate + NADH + H+ (R01513, EC 1.1.1.95). Catalysed by D-3-phosphoglycerate dehydrogenase / 2-oxoglutarate reductase: yoaD (BS34A_20550), serA (BS34A_25380).
2) 3-Phosphonooxypyruvate <=> O-Phospho-L-serine. O-Phospho-L-serine + 2-Oxoglutarate <=> 3-Phosphonooxypyruvate + L-Glutamate (R04173, EC 2.6.1.52). Catalysed by phosphoserine aminotransferase: serC (BS34A_11180).
3) O-Phospho-L-serine => L-Serine. O-Phospho-L-serine + H2O <=> L-Serine + Orthophosphate (R00582, EC 3.1.3.3). Catalysed by phosphoserine phosphatase: ysaA (BS34A_31560).

[Glycine cleavage system (module M00621, complete in this genome)]
1) Glycine + Lipoylprotein <=> [Protein]-S8-aminomethyldihydrolipoyllysine + CO2 (R03425, EC 1.4.4.2). Catalysed by glycine cleavage system P protein (glycine dehydrogenase) subunit 1: gcvPA (BS34A_26940); glycine cleavage system P protein (glycine dehydrogenase) subunit 2: gcvPB (BS34A_26930).
2) [Protein]-S8-aminomethyldihydrolipoyllysine + Tetrahydrofolate <=> Dihydrolipoylprotein + 5,10-Methylenetetrahydrofolate + Ammonia (R04125, EC 2.1.2.10). Catalysed by glycine cleavage system T protein (aminomethyltransferase): gcvT (BS34A_26950).
3) Dihydrolipoylprotein => Lipoylprotein. Dihydrolipoylprotein + NAD+ <=> Lipoylprotein + NADH + H+ (R03815, EC 1.8.1.4). Catalysed by dihydrolipoyl dehydrogenase: lpdV (BS34A_26420), pdhD (BS34A_16210), acoL (BS34A_09060).
4) From the substrate of step 2: Glycine + Tetrahydrofolate => Ammonia + 5,10-Methylenetetrahydrofolate. Glycine + Tetrahydrofolate + NAD+ <=> 5,10-Methylenetetrahydrofolate + Ammonia + CO2 + NADH + H+ (R01221, EC 1.4.1.27). Catalysed by glycine cleavage system P protein (glycine dehydrogenase) subunit 1: gcvPA; glycine cleavage system P protein (glycine dehydrogenase) subunit 2: gcvPB; dihydrolipoyl dehydrogenase: lpdV, pdhD, acoL; glycine cleavage system T protein (aminomethyltransferase): gcvT; glycine cleavage system H protein: yusH (BS34A_35780).

[Further reactions]
* Glycine <=> L-Serine. 5,10-Methylenetetrahydrofolate + Glycine + H2O <=> Tetrahydrofolate + L-Serine (R00945, EC 2.1.2.1). Catalysed by glycine hydroxymethyltransferase: glyA (BS34A_40050).
* L-Serine => Pyruvate. L-Serine <=> Pyruvate + Ammonia (R00220, EC 4.3.1.17, 4.3.1.19). Catalysed by L-serine dehydratase: sdaAB (BS34A_17530), sdaAA (BS34A_17540); threonine dehydratase: ilvA (BS34A_24010).
* L-Cystathionine <=> L-Cysteine. L-Cystathionine + H2O <=> L-Cysteine + Ammonia + 2-Oxobutanoate (R01001, EC 4.4.1.1). Catalysed by cystathionine gamma-lyase / homocysteine desulfhydrase: yrhB (BS34A_29730).
* Glycine <=> L-2-Amino-3-oxobutanoic acid. Acetyl-CoA + Glycine <=> CoA + L-2-Amino-3-oxobutanoic acid (R00371, EC 2.3.1.29). Catalysed by glycine C-acetyltransferase: kbl (BS34A_18670).
* Aminoacetone => Methylglyoxal. Aminoacetone + H2O + Oxygen <=> Methylglyoxal + Ammonia + Hydrogen peroxide (R02529, EC 1.4.3.4). Catalysed by monoamine oxidase: yobN (BS34A_21100).
* L-Threonine => 2-Oxobutanoate. L-Threonine <=> 2-Oxobutanoate + Ammonia (R00996, EC 4.3.1.19). Catalysed by threonine dehydratase: ilvA.
* L-Threonine => L-2-Amino-3-oxobutanoic acid. L-Threonine + NAD+ <=> L-2-Amino-3-oxobutanoic acid + NADH + H+ (R01465, EC 1.1.1.103). Catalysed by threonine 3-dehydrogenase: tdh (BS34A_18660).
* L-Serine <=> D-Serine (R00589, EC 5.1.1.10). Catalysed by amino-acid racemase: racX (BS34A_37510).
* D-Serine <=> Pyruvate. D-Serine <=> Pyruvate + Ammonia (R00221, EC 4.3.1.18). Catalysed by D-serine dehydratase: dsdA (BS34A_26110).
* L-Serine => Phosphatidylserine. CDP-diacylglycerol + L-Serine <=> CMP + Phosphatidylserine (R01800, EC 2.7.8.8). Catalysed by CDP-diacylglycerol---serine O-phosphatidyltransferase: pssA (BS34A_02810).
* L-Serine => L-Tryptophan. L-Serine + Indoleglycerol phosphate <=> L-Tryptophan + D-Glyceraldehyde 3-phosphate + H2O (R02722, EC 4.2.1.20). Catalysed by tryptophan synthase alpha chain: trpA (BS34A_24920); tryptophan synthase beta chain: trpB (BS34A_24930).
* D-Glycerate <=> Hydroxypyruvate. D-Glycerate + NAD+ <=> Hydroxypyruvate + NADH + H+ (R01388, EC 1.1.1.81). Catalysed by glyoxylate/hydroxypyruvate/2-ketogluconate reductase: yvcT (BS34A_37770).
* D-Glycerate <=> Hydroxypyruvate. D-Glycerate + NADP+ <=> Hydroxypyruvate + NADPH + H+ (R01392, EC 1.1.1.79, 1.1.1.81). Catalysed by glyoxylate/hydroxypyruvate/2-ketogluconate reductase: yvcT.
* D-Glycerate => 2-Phospho-D-glycerate. D-Glycerate + ATP <=> 2-Phospho-D-glycerate + ADP (R08572, EC 2.7.1.165). Catalysed by glycerate 2-kinase: glxK (BS34A_43310).
* 2-Phospho-D-glycerate <=> 3-Phospho-D-glycerate (R01518, EC 5.4.2.12). Catalysed by 2,3-bisphosphoglycerate-independent phosphoglycerate mutase: pgm (BS34A_36980).

[Modules complete in this genome]
* Serine biosynthesis, glycerate-3P => serine (M00020)
* Threonine biosynthesis, aspartate => homoserine => threonine (M00018)
* Betaine biosynthesis, choline => betaine (M00555)
* Glycine cleavage system (M00621)
